One subsystem of filtered-Reactions.tbl (DriesClose/Validation-PaRMMoSaHN), a genome-scale metabolic model of an organism or community that the file does not name: 19 reactions and 2 genes.

1. Succinyl-CoA:acetyl-CoA C-acyltransferase, EC 2.3.1.9, 2.3.1.16
   CoA + 3-Oxoadipyl-CoA -> Acetyl-CoA + Succinyl-CoA  (cytosol)
   Genes: KDHFCO_04870 or KDHFCO_10185

2. acetyl-CoA:propanoyl-CoA 2-C-acetyltransferase, EC 2.3.1.9, 2.3.1.16
   Acetyl-CoA + Propionyl-CoA <-> CoA + 2-Methylacetoacetyl-CoA  (cytosol)
   Genes: KDHFCO_04870 or KDHFCO_10185

3. butanoyl-CoA:acetyl-CoA C-butanoyltransferase, EC 2.3.1.9, 2.3.1.16
   Acetyl-CoA + Butyryl-CoA <-> CoA + 3-Oxohexanoyl-CoA  (cytosol)
   Genes: KDHFCO_04870 or KDHFCO_10185

4. Octanoyl-CoA:acetyl-CoA C-acyltransferase, EC 2.3.1.9, 2.3.1.16
   Acetyl-CoA + Octanoyl-CoA <-> CoA + 3-Oxodecanoyl-CoA  (cytosol)
   Genes: KDHFCO_04870 or KDHFCO_10185

5. myristoyl-CoA:acetylCoA C-myristoyltransferase, EC 2.3.1.9, 2.3.1.16
   Acetyl-CoA + Myristoyl-CoA <-> CoA + 3-Oxopalmitoyl-CoA  (cytosol)
   Genes: KDHFCO_04870 or KDHFCO_10185

6. Decanoyl-CoA:acetyl-CoA C-acyltransferase, EC 2.3.1.9, 2.3.1.16
   Acetyl-CoA + Decanoyl-CoA <-> CoA + 3-Oxododecanoyl-CoA  (cytosol)
   Genes: KDHFCO_04870 or KDHFCO_10185

7. Hexanoyl-CoA:acetyl-CoA C-acyltransferase, EC 2.3.1.9, 2.3.1.16
   Acetyl-CoA + Hexanoyl-CoA <-> CoA + 3-Oxooctanoyl-CoA  (cytosol)
   Genes: KDHFCO_04870 or KDHFCO_10185

8. rxn03796, EC 2.3.1.9, 2.3.1.16
   CoA + Benzoyl acetyl-CoA <-> H+ + Acetyl-CoA + Benzoyl-CoA  (cytosol)
   Genes: KDHFCO_04870 or KDHFCO_10185

9. Acyl-CoA:acetyl-CoA C-acyltransferase, EC 2.3.1.9, 2.3.1.16
   Acetyl-CoA + Acyl-CoA <-> CoA + 3-Oxoacyl-CoA  (cytosol)
   Genes: KDHFCO_04870 or KDHFCO_10185

10. Lauroyl-CoA:acetyl-CoA C-acyltransferase, EC 2.3.1.9, 2.3.1.16
   Acetyl-CoA + Lauroyl-CoA <-> CoA + 3-Oxotetradecanoyl-CoA  (cytosol)
   Genes: KDHFCO_04870 or KDHFCO_10185

11. rxn07681, EC 2.3.1.9, 2.3.1.16
   Acetyl-CoA + OPC6-CoA <-> CoA + 3-Oxo-OPC8-CoA  (cytosol)
   Genes: KDHFCO_04870 or KDHFCO_10185

12. rxn07685, EC 2.3.1.9, 2.3.1.16
   Acetyl-CoA + OPC4-CoA <-> CoA + 3-Oxo-OPC6-CoA  (cytosol)
   Genes: KDHFCO_04870 or KDHFCO_10185

13. rxn07689, EC 2.3.1.9, 2.3.1.16
   Acetyl-CoA + (+)-7-Isojasmonic acid CoA <-> CoA + 3-Oxo-OPC4-CoA  (cytosol)
   Genes: KDHFCO_04870 or KDHFCO_10185

14. rxn07727, EC 2.3.1.9, 2.3.1.16
   Acetyl-CoA + (4Z,7Z,10Z,13Z,16Z,19Z)-Docosahexaenoyl-CoA <-> CoA + (6Z,9Z,12Z,15Z,18Z,21Z)-3-Oxotetracosahexa-6,9,12,15,18,21-enoyl-CoA  (cytosol)
   Genes: KDHFCO_04870 or KDHFCO_10185

15. rxn07743, EC 2.3.1.9, 2.3.1.16
   Acetyl-CoA + (4Z,7Z,10Z,13Z,16Z)-Docosapentaenoyl-CoA <-> CoA + (6Z,9Z,12Z,15Z,18Z)-3-Oxotetracosapenta-6,9,12,15,18-enoyl-CoA  (cytosol)
   Genes: KDHFCO_04870 or KDHFCO_10185

16. 7-methyl-3-oxo-6-octenoyl-CoA:acetyl-CoA C-acyltransferase, EC 2.3.1.9, 2.3.1.16
   CoA + 7-Methyl-3-oxo-6-octenoyl-CoA <-> Acetyl-CoA + 5-Methylhex-4-enoyl-CoA  (cytosol)
   Genes: KDHFCO_04870 or KDHFCO_10185

17. 3-methylcrotonyl-CoA:acetyl-CoA C-acyltransferase, EC 2.3.1.9, 2.3.1.16
   CoA + 5-Methyl-3-oxo-4-hexenoyl-CoA <-> H+ + Acetyl-CoA + Dimethylacryloyl-CoA  (cytosol)
   Genes: KDHFCO_04870 or KDHFCO_10185

18. acetyl-CoA C-acyltransferase, putative / 3-ketoacyl-CoA thiolase, putative, EC 2.3.1.9, 2.3.1.16
   CoA + 3alpha,7alpha-Dihydroxy-5beta-24-oxocholestanoyl-CoA -> Propionyl-CoA + Chenodeoxyglycocholoyl-CoA  (cytosol)
   Genes: KDHFCO_04870 or KDHFCO_10185

19. 3-ketoacyl-CoA thiolase, EC 2.3.1.9, 2.3.1.16
   CoA + 3-Oxostearoyl-CoA -> H+ + Acetyl-CoA + Palmitoyl-CoA  (cytosol)
   Genes: KDHFCO_04870 or KDHFCO_10185

Genes: KDHFCO_04870, KDHFCO_10185

Subsystem: fatty acid beta-oxidation I